Pathway: Histidine metabolism - Thermotoga sp. Cell2
KEGG pathway thz00340
Organism: Thermotoga sp. Cell2 (Prokaryotes > Bacteria > Thermotogota > Thermotoga)
Projected from a reference pathway through KEGG orthologs, so not all of it need apply to this organism.
Only part of this genome's gene assignments is listed here.
Class: Metabolism > Amino acid metabolism

## Histidine biosynthesis, PRPP => histidine (module M00026, complete in this genome)
Step 1: 5-Phospho-alpha-D-ribose 1-diphosphate <=> 1-(5-Phospho-D-ribosyl)-ATP. 1-(5-Phospho-D-ribosyl)-ATP + Diphosphate <=> ATP + 5-Phospho-alpha-D-ribose 1-diphosphate (R01071, EC 2.4.2.17). Catalysed by ATP phosphoribosyltransferase: hisG (CELL2_08850).
Step 2: 1-(5-Phospho-D-ribosyl)-ATP => Phosphoribosyl-AMP. 1-(5-Phospho-D-ribosyl)-ATP + H2O <=> Phosphoribosyl-AMP + Diphosphate (R04035, EC 3.6.1.31). Catalysed by phosphoribosyl-AMP cyclohydrolase / phosphoribosyl-ATP pyrophosphohydrolase: CELL2_08885.
Step 3: Phosphoribosyl-AMP => 5-(5-Phospho-D-ribosylaminoformimino)-1-(5-phosphoribosyl)-imidazole-4-carboxamide. Phosphoribosyl-AMP + H2O <=> 5-(5-Phospho-D-ribosylaminoformimino)-1-(5-phosphoribosyl)-imidazole-4-carboxamide (R04037, EC 3.5.4.19). Catalysed by phosphoribosyl-AMP cyclohydrolase / phosphoribosyl-ATP pyrophosphohydrolase: CELL2_08885.
Step 4: 5-(5-Phospho-D-ribosylaminoformimino)-1-(5-phosphoribosyl)-imidazole-4-carboxamide <=> N-(5'-Phospho-D-1'-ribulosylformimino)-5-amino-1-(5''-phospho-D-ribosyl)-4-imidazolecarboxamide (R04640, EC 5.3.1.16). Catalysed by phosphoribosylformimino-5-aminoimidazole carboxamide ribotide isomerase: CELL2_08875.
Step 5: N-(5'-Phospho-D-1'-ribulosylformimino)-5-amino-1-(5''-phospho-D-ribosyl)-4-imidazolecarboxamide => D-erythro-1-(Imidazol-4-yl)glycerol 3-phosphate. N-(5'-Phospho-D-1'-ribulosylformimino)-5-amino-1-(5''-phospho-D-ribosyl)-4-imidazolecarboxamide + L-Glutamine <=> D-erythro-1-(Imidazol-4-yl)glycerol 3-phosphate + 1-(5'-Phosphoribosyl)-5-amino-4-imidazolecarboxamide + L-Glutamate (R04558, EC 4.3.2.10). Catalysed by imidazole glycerol-phosphate synthase subunit HisF: CELL2_08880; imidazole glycerol-phosphate synthase subunit HisH: hisH (CELL2_08870).
Step 6: D-erythro-1-(Imidazol-4-yl)glycerol 3-phosphate => 3-(Imidazol-4-yl)-2-oxopropyl phosphate. D-erythro-1-(Imidazol-4-yl)glycerol 3-phosphate <=> 3-(Imidazol-4-yl)-2-oxopropyl phosphate + H2O (R03457, EC 4.2.1.19). Catalysed by imidazoleglycerol-phosphate dehydratase: CELL2_08865.
Step 7: 3-(Imidazol-4-yl)-2-oxopropyl phosphate <=> L-Histidinol phosphate. L-Histidinol phosphate + 2-Oxoglutarate <=> 3-(Imidazol-4-yl)-2-oxopropyl phosphate + L-Glutamate (R03243, EC 2.6.1.9). Catalysed by histidinol-phosphate aminotransferase: CELL2_08860.
Step 8: L-Histidinol phosphate => L-Histidinol. L-Histidinol phosphate + H2O <=> L-Histidinol + Orthophosphate (R03013, EC 3.1.3.15). Catalysed by histidinol-phosphatase (PHP family): CELL2_00650.
Step 9: L-Histidinol => L-Histidinal. L-Histidinol + NAD+ <=> L-Histidinal + NADH + H+ (R03012, EC 1.1.1.23). Catalysed by histidinol dehydrogenase: hisD (CELL2_08855).
Step 10: L-Histidinal => L-Histidine. L-Histidinal + H2O + NAD+ <=> L-Histidine + NADH + H+ (R01163, EC 1.1.1.23). Catalysed by histidinol dehydrogenase: hisD.

## Further reactions
N-Formimino-L-glutamate <=> L-Glutamate. 5-Formiminotetrahydrofolate + L-Glutamate <=> Tetrahydrofolate + N-Formimino-L-glutamate (R02287, EC 2.1.2.5). Catalysed by glutamate formiminotransferase / 5-formyltetrahydrofolate cyclo-ligase: CELL2_00450.

## Modules complete in this genome
Histidine biosynthesis, PRPP => histidine (M00026)
